One subsystem of AGORA2 Sutterella wadsworthensis HGA0223, a genome-scale metabolic model of Sutterella wadsworthensis HGA0223, version 2.01: 16 reactions and 19 genes.

reaction | equation | compartment | EC | gene rule | PMID
L-Arogenate hydro-lyase | L-Arogenate + H+ → CO2 + H2O + L-phenylalanine | cytosol | 4.2.1.51 | 1203554.3.273_14.peg | -
Phenylalanine Transaminase | 2-Oxoglutarate + L-phenylalanine ⇌ L-glutamate + keto-phenylpyruvate | cytosol | 2.6.1.1, 2.6.1.42, 2.6.1.5, 2.6.1.57, 2.6.1.58, 2.6.1.9 | 1203554.3.1444_21.peg or 1203554.3.498_20.peg or 1203554.3.819_20.peg or 1203554.3.890_16_21.peg or 1203554.3.890_16_21.peg | -
3,4-Dihydroxy-L-phenylalanine:2-oxoglutarate aminotransferase | 2 L-dopa + 2 2-Oxoglutarate ⇌ 2 3-(4-hydroxyphenyl)pyruvate + 2 L-glutamate + O2 | cytosol | - | WP_016475086.1 | -
3-deoxy-D-arabino-heptulosonate 7-phosphate synthetase | D-Erythrose 4-phosphate + H2O + Phosphoenolpyruvate → 2-Dehydro-3-deoxy-D-arabino-heptonate 7-phosphate + phosphate | cytosol | 4.1.2.15 | HMPREF1476_RS06400 and unknown genes | -
3-dehydroquinate synthase | 2-Dehydro-3-deoxy-D-arabino-heptonate 7-phosphate → 3-Dehydroquinate + phosphate | cytosol | 4.2.3.4 | WP_016474541.1 or HMPREF1476_RS06405 | -
3-dehydroquinate dehydratase, irreversible | 3-Dehydroquinate → 3-Dehydroshikimate + H2O | cytosol | 4.2.1.10 | HMPREF1476_RS07775 or HMPREF1476_RS06775 | -
shikimate dehydrogenase | 3-Dehydroshikimate + H+ + NADPH ⇌ NADP+ + Shikimate | cytosol | 1.1.1.25 | HMPREF1476_RS12355 or HMPREF1476_RS06770 or WP_016474544.1 or WP_016474596.1 | -
shikimate:NAD+ 3-oxidoreductase | NAD+ + Shikimate ⇌ 3-Dehydroshikimate + H+ + NADH | cytosol | - | WP_016474596.1 | -
shikimate kinase | ATP + Shikimate → ADP + H+ + Shikimate 5-phosphate | cytosol | 2.7.1.71 | 1203554.3.1224_1.peg | -
3-phosphoshikimate 1-carboxyvinyltransferase | Phosphoenolpyruvate + Shikimate 5-phosphate ⇌ 5-O-(1-Carboxyvinyl)-3-phosphoshikimate + phosphate | cytosol | 2.5.1.19 | 1203554.3.1360.peg | -
chorismate synthase | 5-O-(1-Carboxyvinyl)-3-phosphoshikimate → chorismate + phosphate | cytosol | 4.2.3.5 | 1203554.3.1361_9.peg | -
chorismate mutase | chorismate → Prephenate | cytosol | 5.4.99.5 | 1203554.3.1992_10_23.peg | -
L-arogenate:2-oxoglutarate aminotransferase | L-Arogenate + Oxaloacetate ⇌ L-aspartate + Prephenate | cytosol | 2.6.1.57 | 1203554.3.1444_21.peg or 1203554.3.498_20.peg or 1203554.3.819_20.peg or 1203554.3.890_16_21.peg or 1203554.3.890_16_21.peg | -
prephenate dehydratase | H+ + Prephenate → CO2 + H2O + keto-phenylpyruvate | cytosol | 4.2.1.51 | 1203554.3.273_14.peg | -
L-quinate:NADP+ 3-oxidoreductase | NADP+ + Quinate ⇌ 3-Dehydroquinate + H+ + NADPH | cytosol | - | WP_016474596.1 | -
Quinate:NAD+ 5-oxidoreductase | NAD+ + Quinate ⇌ 3-Dehydroquinate + H+ + NADH | cytosol | - | WP_016474596.1 | -

Subsystem: Phenylalanine metabolism